Amino acid metabolism: Valine, Leucine and Isoleucine biosynthesis in an organism or community that the file does not name
Subsystem of SRR9222313.asm1 (Gibbons-Lab/2021_microbiome_course_data), a genome-scale metabolic model of an organism or community that the file does not name. It holds 3 reactions and 5 genes.
The model file names no subsystems; reactions are grouped by the subsystem or pathway that their identifiers have in BiGG, VMH, KEGG or MetaCyc, so a group may be only a fragment of its pathway.

1. Acetolactate synthase (step 2) (ACLSb)
   2-(alpha-Hydroxyethyl)thiamine diphosphate + Pyruvate => (S)-2-Acetolactate + Thiamine diphosphate  (cytosol)
   Genes: k141_41_69 or k141_41_70 or (k141_13_21 and k141_13_22)

2. Ketol-acid reductoisomerase (KARI_1)
   (S)-2-Aceto-2-hydroxybutanoate => (R)-3-Hydroxy-3-methyl-2-oxopentanoate  (cytosol)
   Genes: k141_41_68

3. Ketol-acid reductoisomerase, (R)-2,3-Dihydroxy-3-methylpentanoate forming (KARI_23dhmp_1)
   (R)-3-Hydroxy-3-methyl-2-oxopentanoate + H+ + NADPH => (R)-2,3-Dihydroxy-3-methylpentanoate + NADP+  (cytosol)
   Genes: k141_41_68